Bacteroides sp. 2_2_4 (cgj-tang/MAMBO_MCMC_run): Lysine metabolism
Organism: Bacteroides sp.
4 reactions and 1 gene.
The model file names no subsystems; reactions are grouped by the subsystem or pathway that their identifiers have in BiGG, VMH, KEGG or MetaCyc, so a group may be only a fragment of its pathway.

1. L,L-diaminopimelate aminotransferase, EC 2.6.1.83
   LL-2,6-Diaminoheptanedioate + 2-Oxoglutarate ⇌ L-glutamate(1-) + H2O + H+ + 2,3,4,5-Tetrahydrodipicolinate  (cytosol)
   Genes: 469590.5.peg.3777 [g4]

2. 2-Aminoadipate 6-semialdehyde, EC 1.4.1.18
   L-allysine → H2O + H+ + 1-piperideine-6-carboxylate  (cytosol)

3. 6-Amino-2-oxohexanoate cyclation
   6-amino-2-oxohexanoic acid ⇌ 1-piperideine-2-carboxylate + H2O  (cytosol)

4. L-2-Amino-6-oxopimelate conversion to 2,3,4,5-Tetrahydrodipicolinate (spontaneous)
   L-2-Amino-6-oxopimelate → H2O + H+ + 2,3,4,5-Tetrahydrodipicolinate  (cytosol)